Pathway: Metabolic pathways - Candidatus Carsonella ruddii CE
KEGG pathway cru01100
Organism: Candidatus Carsonella ruddii CE (Prokaryotes > Bacteria > other Gammaproteobacteria > Carsonella)
Projected from a reference pathway through KEGG orthologs, so not all of it need apply to this organism.
Class: Pathway map

Leucine biosynthesis, 2-oxoisovalerate => 2-oxoisocaproate (module M00432, complete in this genome):
1) 3-Methyl-2-oxobutanoic acid + Acetyl-CoA <=> alpha-Isopropylmalate. alpha-Isopropylmalate + CoA <=> Acetyl-CoA + 3-Methyl-2-oxobutanoic acid + H2O (R01213, EC 2.3.3.13). Catalysed by 2-isopropylmalate synthase: leuA (A33U_0104).
2) alpha-Isopropylmalate => (2R,3S)-3-Isopropylmalate. alpha-Isopropylmalate <=> 2-Isopropylmaleate + H2O (R03968, EC 4.2.1.33). Catalysed by 3-isopropylmalate/(R)-2-methylmalate dehydratase large subunit: leuC (A33U_0106); 3-isopropylmalate/(R)-2-methylmalate dehydratase small subunit: leuD (A33U_0107). Then: (2R,3S)-3-Isopropylmalate <=> 2-Isopropylmaleate + H2O (R04001, EC 4.2.1.33). Catalysed by 3-isopropylmalate/(R)-2-methylmalate dehydratase large subunit: leuC; 3-isopropylmalate/(R)-2-methylmalate dehydratase small subunit: leuD.
3) (2R,3S)-3-Isopropylmalate <=> 4-Methyl-2-oxopentanoate. (2R,3S)-3-Isopropylmalate + NAD+ <=> (2S)-2-Isopropyl-3-oxosuccinate + NADH + H+ (R04426, EC 1.1.1.85). Catalysed by 3-isopropylmalate dehydrogenase: leuB (A33U_0108). Then: 4-Methyl-2-oxopentanoate + CO2 <=> (2S)-2-Isopropyl-3-oxosuccinate (R01652). Non-enzymatic.

Proline degradation, proline => glutamate (module M00970, complete in this genome):
1) L-Proline <=> (S)-1-Pyrroline-5-carboxylate. L-Proline + Quinone <=> (S)-1-Pyrroline-5-carboxylate + Hydroquinone (R01253, EC 1.5.5.2). Catalysed by RHH-type transcriptional regulator, proline utilization regulon repressor / proline dehydrogenase / delta 1-pyrroline-5-carboxylate dehydrogenase: putA (A33U_0103).
2) (S)-1-Pyrroline-5-carboxylate <=> L-Glutamate 5-semialdehyde. L-Glutamate 5-semialdehyde <=> (S)-1-Pyrroline-5-carboxylate + H2O (R03314). Non-enzymatic.
3) L-Glutamate 5-semialdehyde <=> L-Glutamate. L-Glutamate 5-semialdehyde + NADP+ + H2O <=> L-Glutamate + NADPH + H+ (R13148, EC 1.2.1.88). Catalysed by RHH-type transcriptional regulator, proline utilization regulon repressor / proline dehydrogenase / delta 1-pyrroline-5-carboxylate dehydrogenase: putA.

Valine/isoleucine biosynthesis, pyruvate => valine / 2-oxobutanoate => isoleucine (module M00019, partly present):
1) Pyruvate <=> (S)-2-Acetolactate. (S)-2-Acetolactate + CO2 <=> 2 Pyruvate (R00226, EC 2.2.1.6). Catalysed by acetolactate synthase I/II/III large subunit: ilvI (A33U_0163).
2) (S)-2-Acetolactate <=> 3-Hydroxy-3-methyl-2-oxobutanoic acid (R05071, EC 1.1.1.86). Catalysed by ketol-acid reductoisomerase: ilvC (A33U_0161).
3) 3-Hydroxy-3-methyl-2-oxobutanoic acid => (R)-2,3-Dihydroxy-3-methylbutanoate. (R)-2,3-Dihydroxy-3-methylbutanoate + NADP+ <=> 3-Hydroxy-3-methyl-2-oxobutanoic acid + NADPH + H+ (R04440, EC 1.1.1.86). Catalysed by ketol-acid reductoisomerase: ilvC.
- Alternative to steps 2-3: (S)-2-Acetolactate => (R)-2,3-Dihydroxy-3-methylbutanoate. (R)-2,3-Dihydroxy-3-methylbutanoate + NADP+ <=> (S)-2-Acetolactate + NADPH + H+ (R04439, EC 1.1.1.86). Catalysed by ketol-acid reductoisomerase: ilvC.
4) (R)-2,3-Dihydroxy-3-methylbutanoate <=> 3-Methyl-2-oxobutanoic acid. (R)-2,3-Dihydroxy-3-methylbutanoate <=> 3-Methyl-2-oxobutanoic acid + H2O (R04441, EC 4.2.1.9). Catalysed by dihydroxy-acid dehydratase: ilvD (A33U_029).
5) 3-Methyl-2-oxobutanoic acid <=> L-Valine. L-Valine + 2-Oxoglutarate <=> 3-Methyl-2-oxobutanoic acid + L-Glutamate (R01214, EC 2.6.1.42). Catalysed by branched-chain amino acid aminotransferase: ilvE (A33U_0211).
6) New starting compound: 2-Oxobutanoate <=> (S)-2-Aceto-2-hydroxybutanoate. Pyruvate + 2-Oxobutanoate <=> (S)-2-Aceto-2-hydroxybutanoate + CO2 (R08648, EC 2.2.1.6). Catalysed by acetolactate synthase I/II/III large subunit: ilvI.
7) (S)-2-Aceto-2-hydroxybutanoate <=> (R)-3-Hydroxy-3-methyl-2-oxopentanoate (R05069, EC 1.1.1.86). Catalysed by ketol-acid reductoisomerase: ilvC.
8) (R)-3-Hydroxy-3-methyl-2-oxopentanoate => (R)-2,3-Dihydroxy-3-methylpentanoate. (R)-2,3-Dihydroxy-3-methylpentanoate + NADP+ <=> (R)-3-Hydroxy-3-methyl-2-oxopentanoate + NADPH + H+ (R05068, EC 1.1.1.86). Catalysed by ketol-acid reductoisomerase: ilvC.
9) (R)-2,3-Dihydroxy-3-methylpentanoate <=> (S)-3-Methyl-2-oxopentanoic acid. (R)-2,3-Dihydroxy-3-methylpentanoate <=> (S)-3-Methyl-2-oxopentanoic acid + H2O (R05070, EC 4.2.1.9). Catalysed by dihydroxy-acid dehydratase: ilvD.
10) (S)-3-Methyl-2-oxopentanoic acid <=> L-Isoleucine. L-Isoleucine + 2-Oxoglutarate <=> (S)-3-Methyl-2-oxopentanoic acid + L-Glutamate (R02199, EC 2.6.1.42). Catalysed by branched-chain amino acid aminotransferase: ilvE.

Histidine biosynthesis, PRPP => histidine (module M00026, partly present):
1) 5-Phospho-alpha-D-ribose 1-diphosphate <=> 1-(5-Phospho-D-ribosyl)-ATP. 1-(5-Phospho-D-ribosyl)-ATP + Diphosphate <=> ATP + 5-Phospho-alpha-D-ribose 1-diphosphate (R01071, EC 2.4.2.17). Catalysed by ATP phosphoribosyltransferase: hisG (A33U_056).
2) 1-(5-Phospho-D-ribosyl)-ATP <=> Phosphoribosyl-AMP. 1-(5-Phospho-D-ribosyl)-ATP + H2O <=> Phosphoribosyl-AMP + Diphosphate (R04035, EC 3.6.1.31). Catalysed by phosphoribosyl-ATP pyrophosphohydrolase: hisE (A33U_025).
3) Phosphoribosyl-AMP <=> 5-(5-Phospho-D-ribosylaminoformimino)-1-(5-phosphoribosyl)-imidazole-4-carboxamide. Phosphoribosyl-AMP + H2O <=> 5-(5-Phospho-D-ribosylaminoformimino)-1-(5-phosphoribosyl)-imidazole-4-carboxamide (R04037, EC 3.5.4.19). Catalysed by phosphoribosyl-AMP cyclohydrolase: hisI (A33U_0113).
4) 5-(5-Phospho-D-ribosylaminoformimino)-1-(5-phosphoribosyl)-imidazole-4-carboxamide <=> N-(5'-Phospho-D-1'-ribulosylformimino)-5-amino-1-(5''-phospho-D-ribosyl)-4-imidazolecarboxamide (R04640, EC 5.3.1.16). Catalysed by phosphoribosylformimino-5-aminoimidazole carboxamide ribotide isomerase: hisA (A33U_078).
5) N-(5'-Phospho-D-1'-ribulosylformimino)-5-amino-1-(5''-phospho-D-ribosyl)-4-imidazolecarboxamide <=> D-erythro-1-(Imidazol-4-yl)glycerol 3-phosphate. N-(5'-Phospho-D-1'-ribulosylformimino)-5-amino-1-(5''-phospho-D-ribosyl)-4-imidazolecarboxamide + L-Glutamine <=> D-erythro-1-(Imidazol-4-yl)glycerol 3-phosphate + 1-(5'-Phosphoribosyl)-5-amino-4-imidazolecarboxamide + L-Glutamate (R04558, EC 4.3.2.10). Catalysed by imidazole glycerol-phosphate synthase subunit HisF: hisF (A33U_077); imidazole glycerol-phosphate synthase subunit HisH: hisH (A33U_079).
6) D-erythro-1-(Imidazol-4-yl)glycerol 3-phosphate <=> 3-(Imidazol-4-yl)-2-oxopropyl phosphate. D-erythro-1-(Imidazol-4-yl)glycerol 3-phosphate <=> 3-(Imidazol-4-yl)-2-oxopropyl phosphate + H2O (R03457, EC 4.2.1.19). Catalysed by imidazoleglycerol-phosphate dehydratase: hisB (A33U_080).
7) 3-(Imidazol-4-yl)-2-oxopropyl phosphate <=> L-Histidinol phosphate. L-Histidinol phosphate + 2-Oxoglutarate <=> 3-(Imidazol-4-yl)-2-oxopropyl phosphate + L-Glutamate (R03243, EC 2.6.1.9). Catalysed by histidinol-phosphate aminotransferase: hisC (A33U_076).
8) L-Histidinol phosphate <=> L-Histidinol. Reaction R03013. No gene is listed for this step.
9) L-Histidinol <=> L-Histidinal. L-Histidinol + NAD+ <=> L-Histidinal + NADH + H+ (R03012, EC 1.1.1.23). Catalysed by histidinol dehydrogenase: hisD (A33U_057).
10) L-Histidinal <=> L-Histidine. L-Histidinal + H2O + NAD+ <=> L-Histidine + NADH + H+ (R01163, EC 1.1.1.23). Catalysed by histidinol dehydrogenase: hisD.

Lysine biosynthesis, succinyl-DAP pathway, aspartate => lysine (module M00016, partly present):
1) L-Aspartate <=> 4-Phospho-L-aspartate. ATP + L-Aspartate <=> ADP + 4-Phospho-L-aspartate (R00480, EC 2.7.2.4). Catalysed by aspartate kinase: lysC (A33U_0142).
2) 4-Phospho-L-aspartate <=> L-Aspartate 4-semialdehyde. L-Aspartate 4-semialdehyde + Orthophosphate + NADP+ <=> 4-Phospho-L-aspartate + NADPH + H+ (R02291, EC 1.2.1.11). Catalysed by aspartate-semialdehyde dehydrogenase: asd (A33U_0109).
3) L-Aspartate 4-semialdehyde <=> (2S,4S)-4-Hydroxy-2,3,4,5-tetrahydrodipicolinate. L-Aspartate 4-semialdehyde + Pyruvate <=> (2S,4S)-4-Hydroxy-2,3,4,5-tetrahydrodipicolinate + H2O (R10147, EC 4.3.3.7). Catalysed by 4-hydroxy-tetrahydrodipicolinate synthase: dapA (A33U_0137).
4) (2S,4S)-4-Hydroxy-2,3,4,5-tetrahydrodipicolinate <=> 2,3,4,5-Tetrahydrodipicolinate. 2,3,4,5-Tetrahydrodipicolinate + NAD+ + H2O <=> (2S,4S)-4-Hydroxy-2,3,4,5-tetrahydrodipicolinate + NADH + H+ (R04198, EC 1.17.1.8). Catalysed by 4-hydroxy-tetrahydrodipicolinate reductase: dapB (A33U_088). Alternatively: 2,3,4,5-Tetrahydrodipicolinate + NADP+ + H2O <=> (2S,4S)-4-Hydroxy-2,3,4,5-tetrahydrodipicolinate + NADPH + H+ (R04199, EC 1.17.1.8). Catalysed by 4-hydroxy-tetrahydrodipicolinate reductase: dapB.
5) 2,3,4,5-Tetrahydrodipicolinate <=> N-Succinyl-2-L-amino-6-oxoheptanedioate. Succinyl-CoA + 2,3,4,5-Tetrahydrodipicolinate + H2O <=> CoA + N-Succinyl-2-L-amino-6-oxoheptanedioate (R04365, EC 2.3.1.117). Catalysed by 2,3,4,5-tetrahydropyridine-2,6-dicarboxylate N-succinyltransferase: dapD (A33U_017).
6) N-Succinyl-2-L-amino-6-oxoheptanedioate <=> N-Succinyl-LL-2,6-diaminoheptanedioate. Reaction R04475. No gene is listed for this step.
7) N-Succinyl-LL-2,6-diaminoheptanedioate <=> LL-2,6-Diaminoheptanedioate. Reaction R02734. No gene is listed for this step.
8) LL-2,6-Diaminoheptanedioate <=> meso-2,6-Diaminoheptanedioate (R02735, EC 5.1.1.7). Catalysed by diaminopimelate epimerase: dapF (A33U_0217).
9) meso-2,6-Diaminoheptanedioate <=> L-Lysine. meso-2,6-Diaminoheptanedioate <=> L-Lysine + CO2 (R00451, EC 4.1.1.20). Catalysed by diaminopimelate decarboxylase: lysA (A33U_0216).

Pentose phosphate pathway (Pentose phosphate cycle) (module M00004, partly present):
1) beta-D-Glucose 6-phosphate <=> D-Glucono-1,5-lactone 6-phosphate. Reaction R02736 or R10907. No gene is listed for this step.
2) D-Glucono-1,5-lactone 6-phosphate <=> 6-Phospho-D-gluconate. Reaction R02035. No gene is listed for this step.
3) 6-Phospho-D-gluconate <=> D-Ribulose 5-phosphate. 6-Phospho-D-gluconate + NADP+ <=> D-Ribulose 5-phosphate + CO2 + NADPH + H+ (R01528, EC 1.1.1.44). Catalysed by 6-phosphogluconate dehydrogenase: gnd (A33U_045). Alternatively: 6-Phospho-D-gluconate + NAD+ <=> D-Ribulose 5-phosphate + CO2 + NADH + H+ (R10221, EC 1.1.1.343). Catalysed by 6-phosphogluconate dehydrogenase: gnd.
4) D-Ribulose 5-phosphate <=> D-Xylulose 5-phosphate (R01529, EC 5.1.3.1). Catalysed by ribulose-phosphate 3-epimerase: rpe (A33U_0102).
5) From the product of step 3: D-Ribulose 5-phosphate <=> D-Ribose 5-phosphate. Reaction R01056. No gene is listed for this step.
6) D-Ribose 5-phosphate + D-Xylulose 5-phosphate <=> Sedoheptulose 7-phosphate + D-Glyceraldehyde 3-phosphate. Sedoheptulose 7-phosphate + D-Glyceraldehyde 3-phosphate <=> D-Ribose 5-phosphate + D-Xylulose 5-phosphate (R01641, EC 2.2.1.1). Catalysed by transketolase: tktB (A33U_012).
7) Sedoheptulose 7-phosphate + D-Glyceraldehyde 3-phosphate <=> D-Erythrose 4-phosphate + D-Fructose 6-phosphate (R08575, EC 2.2.1.2). Catalysed by transaldolase: talA (A33U_0146).
8) D-Erythrose 4-phosphate + D-Xylulose 5-phosphate <=> D-Fructose 6-phosphate + D-Glyceraldehyde 3-phosphate. D-Fructose 6-phosphate + D-Glyceraldehyde 3-phosphate <=> D-Erythrose 4-phosphate + D-Xylulose 5-phosphate (R01067, EC 2.2.1.1). Catalysed by transketolase: tktB.
9) D-Fructose 6-phosphate <=> alpha-D-Glucose 6-phosphate. Reaction R13199. No gene is listed for this step.
10) alpha-D-Glucose 6-phosphate <=> beta-D-Glucose 6-phosphate. Reaction R02739. No gene is listed for this step.

Shikimate pathway, phosphoenolpyruvate + erythrose-4P => chorismate (module M00022, partly present):
1) Phosphoenolpyruvate + D-Erythrose 4-phosphate <=> 2-Dehydro-3-deoxy-D-arabino-heptonate 7-phosphate. Phosphoenolpyruvate + D-Erythrose 4-phosphate + H2O <=> 2-Dehydro-3-deoxy-D-arabino-heptonate 7-phosphate + Orthophosphate (R01826, EC 2.5.1.54). Catalysed by 3-deoxy-7-phosphoheptulonate synthase: aroH (A33U_0123).
2) 2-Dehydro-3-deoxy-D-arabino-heptonate 7-phosphate <=> 3-Dehydroquinate. 2-Dehydro-3-deoxy-D-arabino-heptonate 7-phosphate <=> 3-Dehydroquinate + Orthophosphate (R03083, EC 4.2.3.4). Catalysed by 3-dehydroquinate synthase: aroB (A33U_028).
3) 3-Dehydroquinate <=> 3-Dehydroshikimate. 3-Dehydroquinate <=> 3-Dehydroshikimate + H2O (R03084, EC 4.2.1.10). Catalysed by 3-dehydroquinate dehydratase II: aroD (A33U_011).
4) 3-Dehydroshikimate <=> Shikimate. Reaction R02413. No gene is listed for this step.
5) Shikimate <=> Shikimate 3-phosphate. Reaction R02412. No gene is listed for this step.
6) Shikimate 3-phosphate <=> 5-O-(1-Carboxyvinyl)-3-phosphoshikimate. Phosphoenolpyruvate + Shikimate 3-phosphate <=> Orthophosphate + 5-O-(1-Carboxyvinyl)-3-phosphoshikimate (R03460, EC 2.5.1.19). Catalysed by 3-phosphoshikimate 1-carboxyvinyltransferase: aroA (A33U_062).
7) 5-O-(1-Carboxyvinyl)-3-phosphoshikimate <=> Chorismate. 5-O-(1-Carboxyvinyl)-3-phosphoshikimate <=> Chorismate + Orthophosphate (R01714, EC 4.2.3.5). Catalysed by chorismate synthase: aroC (A33U_0105).

Methionine biosynthesis, aspartate => homoserine => methionine (module M00017, partly present):
1) L-Aspartate <=> 4-Phospho-L-aspartate. Reaction R00480 (lysC), as in step 1 of module M00016.
2) 4-Phospho-L-aspartate <=> L-Aspartate 4-semialdehyde. Reaction R02291 (asd), as in step 2 of module M00016.
3) L-Aspartate 4-semialdehyde <=> L-Homoserine. L-Homoserine + NAD+ <=> L-Aspartate 4-semialdehyde + NADH + H+ (R01773, EC 1.1.1.3). Catalysed by homoserine dehydrogenase: thrA (A33U_0156). Alternatively: L-Homoserine + NADP+ <=> L-Aspartate 4-semialdehyde + NADPH + H+ (R01775, EC 1.1.1.3). Catalysed by homoserine dehydrogenase: thrA.
4) L-Homoserine <=> O-Succinyl-L-homoserine. Reaction R01777. No gene is listed for this step.
5) O-Succinyl-L-homoserine <=> L-Cystathionine. Reaction R03260. No gene is listed for this step.
6) From the product of step 3: L-Homoserine <=> O-Phospho-L-homoserine. Reaction R01771. No gene is listed for this step.
7) O-Phospho-L-homoserine <=> L-Cystathionine. Reaction R13363. No gene is listed for this step.
8) L-Cystathionine <=> L-Homocysteine. Reaction R01286. No gene is listed for this step.
9) L-Homocysteine <=> L-Methionine. 5-Methyltetrahydropteroyltri-L-glutamate + L-Homocysteine <=> Tetrahydropteroyltri-L-glutamate + L-Methionine (R04405, EC 2.1.1.14). Catalysed by 5-methyltetrahydropteroyltriglutamate--homocysteine methyltransferase: metE (A33U_024).

Isoleucine biosynthesis, pyruvate => 2-oxobutanoate (module M00535, partly present):
1) Pyruvate <=> (R)-2-Methylmalate. Reaction R07399. No gene is listed for this step.
2) (R)-2-Methylmalate <=> 2-Methylmaleate. (R)-2-Methylmalate <=> 2-Methylmaleate + H2O (R03896, EC 4.2.1.35). Catalysed by 3-isopropylmalate/(R)-2-methylmalate dehydratase large subunit: leuC; 3-isopropylmalate/(R)-2-methylmalate dehydratase small subunit: leuD.
3) 2-Methylmaleate <=> D-erythro-3-Methylmalate. 2-Methylmaleate + H2O <=> D-erythro-3-Methylmalate (R03898, EC 4.2.1.35). Catalysed by 3-isopropylmalate/(R)-2-methylmalate dehydratase large subunit: leuC; 3-isopropylmalate/(R)-2-methylmalate dehydratase small subunit: leuD.
4) D-erythro-3-Methylmalate <=> 2-Oxobutanoate. 2-Oxobutanoate + CO2 + NADH + H+ <=> D-erythro-3-Methylmalate + NAD+ (R00994, EC 1.1.1.85). Catalysed by 3-isopropylmalate dehydrogenase: leuB.

Arginine biosynthesis, ornithine => arginine (module M00844, partly present):
1) Carbamoyl phosphate + L-Ornithine <=> L-Citrulline. Reaction R01398. No gene is listed for this step.
2) L-Citrulline + L-Aspartate <=> N-(L-Arginino)succinate. ATP + L-Citrulline + L-Aspartate <=> AMP + Diphosphate + N-(L-Arginino)succinate (R01954, EC 6.3.4.5). Catalysed by argininosuccinate synthase: argG (A33U_0134).
3) N-(L-Arginino)succinate <=> L-Arginine + Fumarate. N-(L-Arginino)succinate <=> Fumarate + L-Arginine (R01086, EC 4.3.2.1). Catalysed by argininosuccinate lyase: argH (A33U_0215).

Further reactions:
- Succinate <=> Succinyl-CoA. ATP + Succinate + CoA <=> ADP + Orthophosphate + Succinyl-CoA (R00405, EC 6.2.1.5). Catalysed by succinyl-CoA synthetase alpha subunit: sucD (A33U_0128); succinyl-CoA synthetase beta subunit: sucC (A33U_0129).
- Glycine <=> L-Serine. 5,10-Methylenetetrahydrofolate + Glycine + H2O <=> Tetrahydrofolate + L-Serine (R00945, EC 2.1.2.1). Catalysed by glycine hydroxymethyltransferase: glyA (A33U_031).
- L-Glutamate <=> L-Glutamyl-tRNA(Glu). tRNA(Glu) + L-Glutamate + ATP <=> L-Glutamyl-tRNA(Glu) + Diphosphate + AMP (R05578, EC 6.1.1.17). Catalysed by glutamyl-tRNA synthetase: gltX (A33U_0130).
- (S)-Malate <=> Oxaloacetate. (S)-Malate + Quinone <=> Oxaloacetate + Hydroquinone (R00361, EC 1.1.5.4). Catalysed by malate dehydrogenase (quinone): mqo (A33U_0139).
- ADP <=> dADP. dADP + Thioredoxin disulfide + H2O <=> Thioredoxin + ADP (R02017, EC 1.17.4.1). Catalysed by ribonucleoside-diphosphate reductase alpha chain: nrdA (A33U_013).
- GDP <=> dGDP. dGDP + Thioredoxin disulfide + H2O <=> GDP + Thioredoxin (R02019, EC 1.17.4.1). Catalysed by ribonucleoside-diphosphate reductase alpha chain: nrdA.
- CDP <=> dCDP. dCDP + Thioredoxin disulfide + H2O <=> Thioredoxin + CDP (R02024, EC 1.17.4.1). Catalysed by ribonucleoside-diphosphate reductase alpha chain: nrdA.
- UDP <=> dUDP. dUDP + Thioredoxin disulfide + H2O <=> Thioredoxin + UDP (R02018, EC 1.17.4.1). Catalysed by ribonucleoside-diphosphate reductase alpha chain: nrdA.
- L-Leucine <=> 4-Methyl-2-oxopentanoate. L-Leucine + 2-Oxoglutarate <=> 4-Methyl-2-oxopentanoate + L-Glutamate (R01090, EC 2.6.1.42). Catalysed by branched-chain amino acid aminotransferase: ilvE.
- 5,10-Methylenetetrahydrofolate <=> 5-Methyltetrahydrofolate. 5-Methyltetrahydrofolate + NAD+ <=> 5,10-Methylenetetrahydrofolate + NADH + H+ (R07168, EC 1.5.1.54). Catalysed by methylenetetrahydrofolate reductase (NADH): metF (A33U_014).
- Chorismate <=> Anthranilate. Chorismate + Ammonia <=> Anthranilate + Pyruvate + H2O (R00985, EC 4.1.3.27). Catalysed by anthranilate synthase component I: trpE (A33U_046); anthranilate synthase component II: trpG (A33U_047).
- Chorismate <=> Anthranilate. Chorismate + L-Glutamine <=> Anthranilate + Pyruvate + L-Glutamate (R00986, EC 4.1.3.27). Catalysed by anthranilate synthase component I: trpE; anthranilate synthase component II: trpG.
- L-Tyrosine <=> 3-(4-Hydroxyphenyl)pyruvate. L-Tyrosine + 2-Oxoglutarate <=> 3-(4-Hydroxyphenyl)pyruvate + L-Glutamate (R00734, EC 2.6.1.9). Catalysed by histidinol-phosphate aminotransferase: hisC.
- O-Phospho-L-homoserine <=> L-Threonine. O-Phospho-L-homoserine + H2O <=> L-Threonine + Orthophosphate (R01466, EC 4.2.3.1). Catalysed by threonine synthase: thrC (A33U_0155).
- IMP <=> N6-(1,2-Dicarboxyethyl)-AMP. GTP + IMP + L-Aspartate <=> GDP + Orthophosphate + N6-(1,2-Dicarboxyethyl)-AMP (R01135, EC 6.3.4.4). Catalysed by adenylosuccinate synthase: purA (A33U_034).
- Chorismate <=> Prephenate (R01715, EC 5.4.99.5). Catalysed by chorismate mutase / prephenate dehydratase: pdt (A33U_061).
- Prephenate <=> Phenylpyruvate. Prephenate <=> Phenylpyruvate + H2O + CO2 (R01373, EC 4.2.1.51). Catalysed by chorismate mutase / prephenate dehydratase: pdt.
- Phenylpyruvate <=> L-Phenylalanine. L-Phenylalanine + 2-Oxoglutarate <=> Phenylpyruvate + L-Glutamate (R00694, EC 2.6.1.9). Catalysed by histidinol-phosphate aminotransferase: hisC.
- L-Arogenate <=> L-Phenylalanine. L-Arogenate <=> L-Phenylalanine + H2O + CO2 (R00691, EC 4.2.1.51). Catalysed by chorismate mutase / prephenate dehydratase: pdt.
- D-Ribose 5-phosphate <=> 5-Phospho-alpha-D-ribose 1-diphosphate. ATP + D-Ribose 5-phosphate <=> AMP + 5-Phospho-alpha-D-ribose 1-diphosphate (R01049, EC 2.7.6.1). Catalysed by ribose-phosphate pyrophosphokinase: prs (A33U_051).
- L-Glutamate <=> (S)-1-Pyrroline-5-carboxylate. (S)-1-Pyrroline-5-carboxylate + NAD+ + 2 H2O <=> L-Glutamate + NADH + H+ (R00707, EC 1.2.1.88). Catalysed by RHH-type transcriptional regulator, proline utilization regulon repressor / proline dehydrogenase / delta 1-pyrroline-5-carboxylate dehydrogenase: putA.
- L-erythro-4-Hydroxyglutamate <=> L-1-Pyrroline-3-hydroxy-5-carboxylate. L-1-Pyrroline-3-hydroxy-5-carboxylate + NAD+ + 2 H2O <=> L-erythro-4-Hydroxyglutamate + NADH + H+ (R04444, EC 1.2.1.88). Catalysed by RHH-type transcriptional regulator, proline utilization regulon repressor / proline dehydrogenase / delta 1-pyrroline-5-carboxylate dehydrogenase: putA.
- L-erythro-4-Hydroxyglutamate <=> L-1-Pyrroline-3-hydroxy-5-carboxylate. L-1-Pyrroline-3-hydroxy-5-carboxylate + NADP+ + 2 H2O <=> L-erythro-4-Hydroxyglutamate + NADPH + H+ (R04445, EC 1.2.1.88). Catalysed by RHH-type transcriptional regulator, proline utilization regulon repressor / proline dehydrogenase / delta 1-pyrroline-5-carboxylate dehydrogenase: putA.
- L-erythro-4-Hydroxyglutamate <=> L-4-Hydroxyglutamate semialdehyde. L-erythro-4-Hydroxyglutamate + NADH + H+ <=> L-4-Hydroxyglutamate semialdehyde + NAD+ + H2O (R05051, EC 1.2.1.88). Catalysed by RHH-type transcriptional regulator, proline utilization regulon repressor / proline dehydrogenase / delta 1-pyrroline-5-carboxylate dehydrogenase: putA.
- Itaconate <=> Itaconyl-CoA. ATP + Itaconate + CoA <=> ADP + Orthophosphate + Itaconyl-CoA (R02404, EC 6.2.1.5). Catalysed by succinyl-CoA synthetase alpha subunit: sucD; succinyl-CoA synthetase beta subunit: sucC.
- L-Serine <=> 5,10-Methylenetetrahydromethanopterin. L-Serine + 5,6,7,8-Tetrahydromethanopterin <=> 5,10-Methylenetetrahydromethanopterin + Glycine + H2O (R09099, EC 2.1.2.1). Catalysed by glycine hydroxymethyltransferase: glyA.
- Links Ubiquinol and Ubiquinone. 2 Ubiquinol + Oxygen + 8 H+ <=> 2 Ubiquinone + 2 H2O + 8 H+ (R11335, EC 7.1.1.3). Catalysed by cytochrome o ubiquinol oxidase subunit II: cyoA (A33U_0209); cytochrome o ubiquinol oxidase subunit I: cyoB (A33U_0208).
- L-Glutamate 5-semialdehyde <=> L-Glutamate. L-Glutamate 5-semialdehyde + NAD+ + H2O <=> L-Glutamate + NADH + H+ (R00245, EC 1.2.1.88). Catalysed by RHH-type transcriptional regulator, proline utilization regulon repressor / proline dehydrogenase / delta 1-pyrroline-5-carboxylate dehydrogenase: putA.
- L-Selenocysteine <=> L-Alanine + Hydrogen selenide. L-Selenocysteine + Reduced acceptor <=> Hydrogen selenide + L-Alanine + Acceptor (R03599, EC 4.4.1.16). Catalysed by cysteine desulfurase / selenocysteine lyase: sufS (A33U_038).
- Glutaminyl-tRNA <=> L-Glutamine. ATP + L-Glutamine + tRNA(Gln) <=> AMP + Diphosphate + Glutaminyl-tRNA (R03652, EC 6.1.1.18). Catalysed by glutaminyl-tRNA synthetase: glnS (A33U_093).
- Glutaminyl-tRNA <=> L-Glutamyl-tRNA(Gln). Glutaminyl-tRNA + L-Glutamate + Orthophosphate + ADP <=> L-Glutamyl-tRNA(Gln) + L-Glutamine + ATP + H2O (R03905, EC 6.3.5.7). Catalysed by aspartyl-tRNA(Asn)/glutamyl-tRNA(Gln) amidotransferase subunit A: gatA (A33U_054); aspartyl-tRNA(Asn)/glutamyl-tRNA(Gln) amidotransferase subunit B: gatB (A33U_053).
- Selenohomocysteine <=> L-Selenomethionine. Selenohomocysteine + 5-Methyltetrahydropteroyltri-L-glutamate <=> L-Selenomethionine + Tetrahydropteroyltri-L-glutamate (R09365, EC 2.1.1.14). Catalysed by 5-methyltetrahydropteroyltriglutamate--homocysteine methyltransferase: metE.
- L-Selenomethionine <=> Selenomethionyl-tRNA(Met). ATP + L-Selenomethionine + tRNA(Met) <=> AMP + Diphosphate + Selenomethionyl-tRNA(Met) (R04773, EC 6.1.1.10). Catalysed by methionyl-tRNA synthetase: metG (A33U_0132).
- (S)-2-Aminobutanoate <=> 2-Oxobutanoate. (S)-2-Aminobutanoate + 2-Oxoglutarate <=> 2-Oxobutanoate + L-Glutamate (R10991, EC 2.6.1.42). Catalysed by branched-chain amino acid aminotransferase: ilvE.

Other genes on the map:
- atpB (A33U_03): F-type H+-transporting ATPase subunit a [K02108]
- atpE (A33U_04): F-type H+-transporting ATPase subunit c [K02110]
- atpA (A33U_07): F-type H+/Na+-transporting ATPase subunit alpha [K02111; EC 7.1.2.2, 7.2.2.1]
- atpD (A33U_09): F-type H+/Na+-transporting ATPase subunit beta [K02112; EC 7.1.2.2, 7.2.2.1]
- atpG (A33U_08): F-type H+-transporting ATPase subunit gamma [K02115]
- cyoC (A33U_0207): cytochrome o ubiquinol oxidase subunit III [K02299]

Modules complete in this genome:
- PRPP biosynthesis, ribose-5P => PRPP (M00005)
- Leucine biosynthesis, 2-oxoisovalerate => 2-oxoisocaproate (M00432)
- Proline degradation, proline => glutamate (M00970)
